# Carbon metabolism - Xanthomonas cucurbitae
KEGG pathway xcz01200
Organism: Xanthomonas cucurbitae (Prokaryotes > Bacteria > other Gammaproteobacteria > Xanthomonas)
The steps and any description are KEGG's general ones. This genome's genes are matched to them by orthology.
Only part of this genome's gene assignments is listed here.
Class: Pathway map

Carbon metabolism is the most basic aspect of life. This map presents an overall view of central carbon metabolism, where the number of carbons is shown for each compound denoted by a circle, excluding a cofactor (CoA, CoM, THF, or THMPT) that is replaced by an asterisk. The map contains carbon utilization pathways of glycolysis (map00010), pentose phosphate pathway (map00030), and citrate cycle (map00020), and six known carbon fixation pathways (map00710 and map00720) as well as some pathways of methane metabolism (map00680). The six carbon fixation pathways are: (1) reductive pentose phosphate cycle (Calvin cycle) in plants and cyanobacteria that perform oxygenic photosynthesis, (2) reductive citrate cycle in photosynthetic green sulfur bacteria and some chemolithoautotrophs, (3) 3-hydroxypropionate bi-cycle in photosynthetic green nonsulfur bacteria, two variants of 4-hydroxybutyrate pathways in Crenarchaeota called (4) hydroxypropionate-hydroxybutyrate cycle and (5) dicarboxylate-hydroxybutyrate cycle, and (6) reductive acetyl-CoA pathway in methanogenic bacteria.

[Citrate cycle (TCA cycle, Krebs cycle) (module M00009, complete in this genome)]
(1) Acetyl-CoA + Oxaloacetate <=> Citrate. Citrate + CoA <=> Acetyl-CoA + H2O + Oxaloacetate (R00351, EC 2.3.3.1, 2.3.3.5). Catalysed by citrate synthase: EBN15_15035; 2-methylcitrate synthase: EBN15_04535.
(2) Citrate => Isocitrate. Citrate <=> cis-Aconitate + H2O (R01325, EC 4.2.1.3). Catalysed by aconitate hydratase 2 / 2-methylisocitrate dehydratase: acnB (EBN15_08085); aconitate hydratase A / 2-methylisocitrate dehydratase: acnA (EBN15_08070). Then: Isocitrate <=> cis-Aconitate + H2O (R01900, EC 4.2.1.3). Catalysed by aconitate hydratase 2 / 2-methylisocitrate dehydratase: acnB; aconitate hydratase A / 2-methylisocitrate dehydratase: acnA. Alternatively: Citrate <=> Isocitrate (R01324, EC 4.2.1.3). Catalysed by aconitate hydratase 2 / 2-methylisocitrate dehydratase: acnB; aconitate hydratase A / 2-methylisocitrate dehydratase: acnA.
(3) Isocitrate => 2-Oxoglutarate. Isocitrate + NADP+ <=> Oxalosuccinate + NADPH + H+ (R01899, EC 1.1.1.42). Catalysed by isocitrate dehydrogenase: EBN15_17080. Then: Oxalosuccinate <=> 2-Oxoglutarate + CO2 (R00268, EC 1.1.1.42). Catalysed by isocitrate dehydrogenase: EBN15_17080. Alternatively: Isocitrate + NADP+ <=> 2-Oxoglutarate + CO2 + NADPH + H+ (R00267, EC 1.1.1.42). Catalysed by isocitrate dehydrogenase: EBN15_17080. Alternatively: Isocitrate + NAD+ <=> 2-Oxoglutarate + CO2 + NADH + H+ (R00709, EC 1.1.1.41). Catalysed by isocitrate dehydrogenase (NAD+): EBN15_04135.
(4) 2-Oxoglutarate + Enzyme N6-(lipoyl)lysine => [Dihydrolipoyllysine-residue succinyltransferase] S-succinyldihydrolipoyllysine. 2-Oxoglutarate + Thiamin diphosphate <=> 3-Carboxy-1-hydroxypropyl-ThPP + CO2 (R00621, EC 1.2.4.2). Catalysed by 2-oxoglutarate dehydrogenase E1 component: EBN15_06465. Then: 3-Carboxy-1-hydroxypropyl-ThPP + Enzyme N6-(lipoyl)lysine <=> [Dihydrolipoyllysine-residue succinyltransferase] S-succinyldihydrolipoyllysine + Thiamin diphosphate (R03316, EC 1.2.4.2). Catalysed by 2-oxoglutarate dehydrogenase E1 component: EBN15_06465. Alternatively: 2-Oxoglutarate + Enzyme N6-(lipoyl)lysine <=> [Dihydrolipoyllysine-residue succinyltransferase] S-succinyldihydrolipoyllysine + CO2 (R01700, EC 1.2.4.2). Catalysed by 2-oxoglutarate dehydrogenase E1 component: EBN15_06465.
(5) [Dihydrolipoyllysine-residue succinyltransferase] S-succinyldihydrolipoyllysine => Succinyl-CoA + Enzyme N6-(dihydrolipoyl)lysine. Succinyl-CoA + Enzyme N6-(dihydrolipoyl)lysine <=> CoA + [Dihydrolipoyllysine-residue succinyltransferase] S-succinyldihydrolipoyllysine (R02570, EC 2.3.1.61). Catalysed by 2-oxoglutarate dehydrogenase E2 component (dihydrolipoamide succinyltransferase): sucB (EBN15_06460).
(6) Enzyme N6-(dihydrolipoyl)lysine => Enzyme N6-(lipoyl)lysine. Enzyme N6-(dihydrolipoyl)lysine + NAD+ <=> Enzyme N6-(lipoyl)lysine + NADH + H+ (R07618, EC 1.8.1.4). Catalysed by dihydrolipoyl dehydrogenase: lpdA (EBN15_06455), lpdA (EBN15_17340).
(7) Succinyl-CoA <=> Succinate. ATP + Succinate + CoA <=> ADP + Orthophosphate + Succinyl-CoA (R00405, EC 6.2.1.5). Catalysed by succinyl-CoA synthetase alpha subunit: sucD (EBN15_14175); succinyl-CoA synthetase beta subunit: EBN15_14180.
(8) Succinate <=> Fumarate. Quinone + Succinate <=> Hydroquinone + Fumarate (R02164, EC 1.3.5.1). Catalysed by succinate dehydrogenase flavoprotein subunit: EBN15_11135; succinate dehydrogenase iron-sulfur subunit: EBN15_11140; succinate dehydrogenase cytochrome b subunit: sdhC (EBN15_11125); succinate dehydrogenase membrane anchor subunit: sdhD (EBN15_11130).
(9) Fumarate <=> (S)-Malate. (S)-Malate <=> Fumarate + H2O (R01082, EC 4.2.1.2). Catalysed by fumarate hydratase, class I: EBN15_06155; fumarate hydratase, class II: EBN15_06500.
(10) (S)-Malate <=> Oxaloacetate. (S)-Malate + NAD+ <=> Oxaloacetate + NADH + H+ (R00342, EC 1.1.1.37). Catalysed by malate dehydrogenase: EBN15_03950.

[Glycolysis, core module involving three-carbon compounds (module M00002, complete in this genome)]
(1) Glycerone phosphate <=> D-Glyceraldehyde 3-phosphate. D-Glyceraldehyde 3-phosphate <=> Glycerone phosphate (R01015, EC 5.3.1.1). Catalysed by triosephosphate isomerase (TIM): EBN15_08605.
(2) D-Glyceraldehyde 3-phosphate <=> 3-Phospho-D-glyceroyl phosphate. D-Glyceraldehyde 3-phosphate + Orthophosphate + NAD+ <=> 3-Phospho-D-glyceroyl phosphate + NADH + H+ (R01061, EC 1.2.1.12). Catalysed by glyceraldehyde 3-phosphate dehydrogenase (phosphorylating): gap (EBN15_14820).
(3) 3-Phospho-D-glyceroyl phosphate <=> 3-Phospho-D-glycerate. ATP + 3-Phospho-D-glycerate <=> ADP + 3-Phospho-D-glyceroyl phosphate (R01512, EC 2.7.2.3). Catalysed by phosphoglycerate kinase: EBN15_14800.
(4) 3-Phospho-D-glycerate <=> 2-Phospho-D-glycerate. 2-Phospho-D-glycerate <=> 3-Phospho-D-glycerate (R01518, EC 5.4.2.11). Catalysed by 2,3-bisphosphoglycerate-dependent phosphoglycerate mutase: EBN15_12380.
(5) 2-Phospho-D-glycerate <=> Phosphoenolpyruvate. 2-Phospho-D-glycerate <=> Phosphoenolpyruvate + H2O (R00658, EC 4.2.1.11). Catalysed by enolase 1/2/3: EBN15_07365.
(6) Phosphoenolpyruvate => Pyruvate. ATP + Pyruvate <=> ADP + Phosphoenolpyruvate (R00200, EC 2.7.1.40). Catalysed by pyruvate kinase: pyk (EBN15_14790).

[Methylcitrate cycle (module M00982, complete in this genome)]
(1) Oxaloacetate + Propanoyl-CoA <=> 2-Methylcitrate. 2-Methylcitrate + CoA <=> Propanoyl-CoA + Oxaloacetate + H2O (R00931, EC 2.3.3.5). Catalysed by 2-methylcitrate synthase: EBN15_04535.
(2) 2-Methylcitrate => 2-Methyl-trans-aconitate. 2-Methylcitrate <=> 2-Methyl-trans-aconitate + H2O (R11263, EC 4.2.1.117). Catalysed by 2-methylcitrate dehydratase (2-methyl-trans-aconitate forming): acnD (EBN15_04540).
(3) 2-Methyl-trans-aconitate <=> (Z)-But-2-ene-1,2,3-tricarboxylate (R11264, EC 5.3.3.-). Catalysed by 2-methylaconitate isomerase: prpF (EBN15_04555).
(4) (Z)-But-2-ene-1,2,3-tricarboxylate <=> (2S,3R)-3-Hydroxybutane-1,2,3-tricarboxylate. (2S,3R)-3-Hydroxybutane-1,2,3-tricarboxylate <=> (Z)-But-2-ene-1,2,3-tricarboxylate + H2O (R04425, EC 4.2.1.99). Catalysed by aconitate hydratase 2 / 2-methylisocitrate dehydratase: acnB; aconitate hydratase A / 2-methylisocitrate dehydratase: acnA.
(5) (2S,3R)-3-Hydroxybutane-1,2,3-tricarboxylate <=> Succinate. (2S,3R)-3-Hydroxybutane-1,2,3-tricarboxylate <=> Pyruvate + Succinate (R00409, EC 4.1.3.30). Catalysed by isocitrate/methylisocitrate lyase: aceA (EBN15_01380); methylisocitrate lyase: EBN15_04530.
(6) Succinate <=> Fumarate. Reaction R02164 (EBN15_11135, EBN15_11140, sdhC, sdhD), as in step 8 of module M00009.
(7) Fumarate <=> (S)-Malate. Reaction R01082 (EBN15_06155, EBN15_06500), as in step 9 of module M00009.
(8) (S)-Malate <=> Oxaloacetate. Reaction R00342 (EBN15_03950), as in step 10 of module M00009.

[Pentose phosphate pathway, oxidative phase, glucose-6P => ribulose-5P (module M00006, complete in this genome)]
(1) beta-D-Glucose 6-phosphate => D-Glucono-1,5-lactone 6-phosphate. beta-D-Glucose 6-phosphate + NADP+ <=> D-Glucono-1,5-lactone 6-phosphate + NADPH + H+ (R02736, EC 1.1.1.363, 1.1.1.49). Catalysed by glucose-6-phosphate 1-dehydrogenase: EBN15_01330, zwf (EBN15_11105). Alternatively: beta-D-Glucose 6-phosphate + NAD+ <=> D-Glucono-1,5-lactone 6-phosphate + NADH + H+ (R10907, EC 1.1.1.363). Catalysed by glucose-6-phosphate 1-dehydrogenase: EBN15_01330, zwf.
(2) D-Glucono-1,5-lactone 6-phosphate => 6-Phospho-D-gluconate. D-Glucono-1,5-lactone 6-phosphate + H2O <=> 6-Phospho-D-gluconate (R02035, EC 3.1.1.31). Catalysed by 6-phosphogluconolactonase: pgl (EBN15_11095).
(3) 6-Phospho-D-gluconate => D-Ribulose 5-phosphate. 6-Phospho-D-gluconate + NADP+ <=> D-Ribulose 5-phosphate + CO2 + NADPH + H+ (R01528, EC 1.1.1.44). Catalysed by 6-phosphogluconate dehydrogenase: gnd (EBN15_15995). Alternatively: 6-Phospho-D-gluconate + NAD+ <=> D-Ribulose 5-phosphate + CO2 + NADH + H+ (R10221, EC 1.1.1.343). Catalysed by 6-phosphogluconate dehydrogenase: gnd.

[Pentose phosphate pathway, non-oxidative phase, fructose-6P => ribose-5P (module M00007, complete in this genome)]
(1) D-Fructose 6-phosphate + D-Glyceraldehyde 3-phosphate <=> D-Erythrose 4-phosphate + D-Xylulose 5-phosphate (R01067, EC 2.2.1.1). Catalysed by transketolase: tkt (EBN15_14905).
(2) D-Erythrose 4-phosphate + D-Fructose 6-phosphate <=> Sedoheptulose 7-phosphate + D-Glyceraldehyde 3-phosphate. Sedoheptulose 7-phosphate + D-Glyceraldehyde 3-phosphate <=> D-Erythrose 4-phosphate + D-Fructose 6-phosphate (R08575, EC 2.2.1.2). Catalysed by transaldolase: EBN15_03465.
(3) Sedoheptulose 7-phosphate + D-Glyceraldehyde 3-phosphate <=> D-Ribose 5-phosphate + D-Xylulose 5-phosphate (R01641, EC 2.2.1.1). Catalysed by transketolase: tkt.
(4) D-Xylulose 5-phosphate <=> D-Ribulose 5-phosphate. D-Ribulose 5-phosphate <=> D-Xylulose 5-phosphate (R01529, EC 5.1.3.1). Catalysed by ribulose-phosphate 3-epimerase: EBN15_02200.
(5) D-Ribulose 5-phosphate <=> D-Ribose 5-phosphate. D-Ribose 5-phosphate <=> D-Ribulose 5-phosphate (R01056, EC 5.3.1.6). Catalysed by ribose 5-phosphate isomerase A: rpiA (EBN15_15240); ribose 5-phosphate isomerase B: EBN15_19410.

[Glyoxylate cycle (module M00012, complete in this genome)]
(1) Acetyl-CoA + Oxaloacetate <=> Citrate. Reaction R00351 (EBN15_15035, EBN15_04535), as in step 1 of module M00009.
(2) Citrate => cis-Aconitate. Reaction R01325 (acnB, acnA), as in step 2 of module M00009.
(3) cis-Aconitate => Isocitrate. Reaction R01900 (acnB, acnA), as in step 2 of module M00009.
(4) Isocitrate => Glyoxylate. Isocitrate <=> Succinate + Glyoxylate (R00479, EC 4.1.3.1). Catalysed by isocitrate/methylisocitrate lyase: aceA.
(5) Acetyl-CoA + Glyoxylate <=> (S)-Malate. (S)-Malate + CoA <=> Acetyl-CoA + H2O + Glyoxylate (R00472, EC 2.3.3.9). Catalysed by malate synthase: EBN15_01375.
(6) (S)-Malate <=> Oxaloacetate. Reaction R00342 (EBN15_03950), as in step 10 of module M00009.

[Entner-Doudoroff pathway, glucose-6P => glyceraldehyde-3P + pyruvate (module M00008, complete in this genome)]
(1) beta-D-Glucose 6-phosphate => D-Glucono-1,5-lactone 6-phosphate. Reaction R02736 (EBN15_01330, zwf), as in step 1 of module M00006.
(2) D-Glucono-1,5-lactone 6-phosphate => 6-Phospho-D-gluconate. Reaction R02035 (pgl), as in step 2 of module M00006.
(3) 6-Phospho-D-gluconate => 2-Dehydro-3-deoxy-6-phospho-D-gluconate. 6-Phospho-D-gluconate <=> 2-Dehydro-3-deoxy-6-phospho-D-gluconate + H2O (R02036, EC 4.2.1.12). Catalysed by phosphogluconate dehydratase: EBN15_11090.
(4) 2-Dehydro-3-deoxy-6-phospho-D-gluconate <=> D-Glyceraldehyde 3-phosphate + Pyruvate (R05605, EC 4.1.2.14). Catalysed by 2-dehydro-3-deoxyphosphogluconate aldolase / (4S)-4-hydroxy-2-oxoglutarate aldolase: EBN15_11085.

[Glycine cleavage system (module M00621, complete in this genome)]
(1) Glycine + Lipoylprotein <=> [Protein]-S8-aminomethyldihydrolipoyllysine + CO2 (R03425, EC 1.4.4.2). Catalysed by glycine cleavage system P protein (glycine dehydrogenase): gcvP (EBN15_04855).
(2) [Protein]-S8-aminomethyldihydrolipoyllysine + Tetrahydrofolate <=> Dihydrolipoylprotein + 5,10-Methylenetetrahydrofolate + Ammonia (R04125, EC 2.1.2.10). Catalysed by glycine cleavage system T protein (aminomethyltransferase): gcvT (EBN15_13355).
(3) Dihydrolipoylprotein => Lipoylprotein. Dihydrolipoylprotein + NAD+ <=> Lipoylprotein + NADH + H+ (R03815, EC 1.8.1.4). Catalysed by dihydrolipoyl dehydrogenase: lpdA.
(4) From the substrate of step 2: Glycine + Tetrahydrofolate => Ammonia + 5,10-Methylenetetrahydrofolate. Glycine + Tetrahydrofolate + NAD+ <=> 5,10-Methylenetetrahydrofolate + Ammonia + CO2 + NADH + H+ (R01221, EC 1.4.1.27). Catalysed by glycine cleavage system P protein (glycine dehydrogenase): gcvP; dihydrolipoyl dehydrogenase: lpdA; glycine cleavage system T protein (aminomethyltransferase): gcvT; glycine cleavage system H protein: gcvH (EBN15_13350).

[Reductive pentose phosphate cycle (Calvin cycle) (module M00165, partly present)]
(1) CO2 + D-Ribulose 1,5-bisphosphate => 3-Phospho-D-glycerate. Reaction R00024.
(2) 3-Phospho-D-glycerate <=> 3-Phospho-D-glyceroyl phosphate. Reaction R01512 (EBN15_14800), as in step 3 of module M00002.
(3) 3-Phospho-D-glyceroyl phosphate <=> D-Glyceraldehyde 3-phosphate. Reaction R01061 (gap), as in step 2 of module M00002.
(4) D-Glyceraldehyde 3-phosphate <=> Glycerone phosphate. Reaction R01015 (EBN15_08605), as in step 1 of module M00002.
(5) D-Glyceraldehyde 3-phosphate + Glycerone phosphate <=> D-Fructose 1,6-bisphosphate. D-Fructose 1,6-bisphosphate <=> Glycerone phosphate + D-Glyceraldehyde 3-phosphate (R01068, EC 4.1.2.13). Catalysed by fructose-bisphosphate aldolase, class I: EBN15_14785.
(6) D-Fructose 1,6-bisphosphate => D-Fructose 6-phosphate. D-Fructose 1,6-bisphosphate + H2O <=> D-Fructose 6-phosphate + Orthophosphate (R00762, EC 3.1.3.11). Catalysed by fructose-1,6-bisphosphatase I: EBN15_00990.
(7) D-Fructose 6-phosphate + D-Glyceraldehyde 3-phosphate <=> D-Erythrose 4-phosphate + D-Xylulose 5-phosphate. Reaction R01067 (tkt), as in step 1 of module M00007.
(8) D-Erythrose 4-phosphate + Glycerone phosphate => Sedoheptulose 1,7-bisphosphate. Sedoheptulose 1,7-bisphosphate <=> Glycerone phosphate + D-Erythrose 4-phosphate (R01829, EC 4.1.2.13). Catalysed by fructose-bisphosphate aldolase, class I: EBN15_14785.
(9) From the product of step 7: D-Erythrose 4-phosphate + D-Fructose 6-phosphate <=> Sedoheptulose 7-phosphate + D-Glyceraldehyde 3-phosphate. Reaction R08575 (EBN15_03465), as in step 2 of module M00007.
(10) From the product of step 8: Sedoheptulose 1,7-bisphosphate => Sedoheptulose 7-phosphate. Reaction R01845.
(11) Sedoheptulose 7-phosphate + D-Glyceraldehyde 3-phosphate <=> D-Ribose 5-phosphate + D-Xylulose 5-phosphate. Reaction R01641 (tkt), as in step 3 of module M00007.
(12) D-Ribose 5-phosphate <=> D-Ribulose 5-phosphate. Reaction R01056 (rpiA, EBN15_19410), as in step 5 of module M00007.
(13) From the product of step 11: D-Xylulose 5-phosphate <=> D-Ribulose 5-phosphate. Reaction R01529 (EBN15_02200), as in step 4 of module M00007.
(14) D-Ribulose 5-phosphate => D-Ribulose 1,5-bisphosphate. Reaction R01523.

[Glycolysis (Embden-Meyerhof pathway), glucose => pyruvate (module M00001, partly present)]
(1) alpha-D-Glucose => alpha-D-Glucose 6-phosphate. ATP + alpha-D-Glucose <=> ADP + alpha-D-Glucose 6-phosphate (R01786, EC 2.7.1.2). Catalysed by glucokinase: EBN15_11100, EBN15_13400.
(2) alpha-D-Glucose 6-phosphate <=> D-Fructose 6-phosphate. Reaction R13199.
(3) D-Fructose 6-phosphate => D-Fructose 1,6-bisphosphate. ATP + D-Fructose 6-phosphate <=> ADP + D-Fructose 1,6-bisphosphate (R00756, EC 2.7.1.11). Catalysed by ATP-dependent phosphofructokinase / diphosphate-dependent phosphofructokinase: EBN15_15355.
(4) D-Fructose 1,6-bisphosphate <=> Glycerone phosphate + D-Glyceraldehyde 3-phosphate. Reaction R01068 (EBN15_14785), as in step 5 of module M00165.
(5) Glycerone phosphate <=> D-Glyceraldehyde 3-phosphate. Reaction R01015 (EBN15_08605), as in step 1 of module M00002.
(6) D-Glyceraldehyde 3-phosphate <=> 3-Phospho-D-glyceroyl phosphate. Reaction R01061 (gap), as in step 2 of module M00002.
(7) 3-Phospho-D-glyceroyl phosphate <=> 3-Phospho-D-glycerate. Reaction R01512 (EBN15_14800), as in step 3 of module M00002.
(8) 3-Phospho-D-glycerate <=> 2-Phospho-D-glycerate. Reaction R01518 (EBN15_12380), as in step 4 of module M00002.
(9) 2-Phospho-D-glycerate <=> Phosphoenolpyruvate. Reaction R00658 (EBN15_07365), as in step 5 of module M00002.
(10) Phosphoenolpyruvate => Pyruvate. Reaction R00200 (pyk), as in step 6 of module M00002.

[Serine biosynthesis, glycerate-3P => serine (module M00020, partly present)]
(1) 3-Phospho-D-glycerate => 3-Phosphonooxypyruvate. 3-Phospho-D-glycerate + NAD+ <=> 3-Phosphonooxypyruvate + NADH + H+ (R01513, EC 1.1.1.95). Catalysed by D-3-phosphoglycerate dehydrogenase / 2-oxoglutarate reductase: EBN15_07885.
(2) 3-Phosphonooxypyruvate => O-Phospho-L-serine. O-Phospho-L-serine + 2-Oxoglutarate <=> 3-Phosphonooxypyruvate + L-Glutamate (R04173, EC 2.6.1.52). Catalysed by phosphoserine aminotransferase: serC (EBN15_07000).
(3) O-Phospho-L-serine => L-Serine. Reaction R00582.

[C4-dicarboxylic acid cycle, NADP - malic enzyme type (module M00172, partly present)]
(1) Phosphoenolpyruvate => Oxaloacetate. Orthophosphate + Oxaloacetate <=> H2O + Phosphoenolpyruvate + CO2 (R00345, EC 4.1.1.31). Catalysed by phosphoenolpyruvate carboxylase: EBN15_03090.
(2) Oxaloacetate <=> (S)-Malate. Reaction R00343.
(3) (S)-Malate <=> Pyruvate + CO2. (S)-Malate + NADP+ <=> Pyruvate + CO2 + NADPH + H+ (R00216, EC 1.1.1.40). Catalysed by malate dehydrogenase (oxaloacetate-decarboxylating)(NADP+): EBN15_15540.
(4) Pyruvate => Phosphoenolpyruvate. Reaction R00206.

[Further reactions]
  Acetyl-CoA => Malonyl-CoA. ATP + Acetyl-CoA + HCO3- <=> ADP + Orthophosphate + Malonyl-CoA (R00742, EC 6.4.1.2). Catalysed by acetyl-CoA carboxylase, biotin carboxylase subunit: accC (EBN15_16640); acetyl-CoA carboxylase carboxyl transferase subunit alpha: EBN15_05890; acetyl-CoA carboxylase carboxyl transferase subunit beta: EBN15_08565; acetyl-CoA carboxylase biotin carboxyl carrier protein: EBN15_16630.
  3-Hydroxypropionyl-CoA => Propenoyl-CoA. 3-Hydroxypropionyl-CoA <=> Propenoyl-CoA + H2O (R03045, EC 4.2.1.17). Catalysed by 3-hydroxyacyl-CoA dehydrogenase / enoyl-CoA hydratase / 3-hydroxybutyryl-CoA epimerase: EBN15_05490.
  Crotonoyl-CoA <=> (S)-3-Hydroxybutanoyl-CoA. (S)-3-Hydroxybutanoyl-CoA <=> Crotonoyl-CoA + H2O (R03026, EC 4.2.1.17). Catalysed by 3-hydroxyacyl-CoA dehydrogenase / enoyl-CoA hydratase / 3-hydroxybutyryl-CoA epimerase: EBN15_05490.
  (S)-3-Hydroxybutanoyl-CoA <=> Acetoacetyl-CoA. (S)-3-Hydroxybutanoyl-CoA + NAD+ <=> Acetoacetyl-CoA + NADH + H+ (R01975, EC 1.1.1.35). Catalysed by 3-hydroxyacyl-CoA dehydrogenase / enoyl-CoA hydratase / 3-hydroxybutyryl-CoA epimerase: EBN15_05490; 3-hydroxyacyl-CoA dehydrogenase: EBN15_11460.
  Acetoacetyl-CoA <=> Acetyl-CoA. 2 Acetyl-CoA <=> CoA + Acetoacetyl-CoA (R00238, EC 2.3.1.9). Catalysed by acetyl-CoA C-acetyltransferase: EBN15_05650, EBN15_19190.
  Pyruvate => Phosphoenolpyruvate. ATP + Pyruvate + H2O <=> AMP + Phosphoenolpyruvate + Orthophosphate (R00199, EC 2.7.9.2). Catalysed by pyruvate, water dikinase: EBN15_10950.
  Acetoacetyl-CoA <=> (R)-3-Hydroxybutanoyl-CoA. (R)-3-Hydroxybutanoyl-CoA + NADP+ <=> Acetoacetyl-CoA + NADPH + H+ (R01977, EC 1.1.1.36). Catalysed by acetoacetyl-CoA reductase: EBN15_10360, phbB (EBN15_15590).
  Hydrogen peroxide => Oxygen. 2 Hydrogen peroxide <=> Oxygen + 2 H2O (R00009, EC 1.11.1.6). Catalysed by catalase: EBN15_04850, EBN15_18555, EBN15_18765.
  Glycine => L-Serine. 5,10-Methylenetetrahydrofolate + Glycine + H2O <=> Tetrahydrofolate + L-Serine (R00945, EC 2.1.2.1). Catalysed by glycine hydroxymethyltransferase: EBN15_02800.
  Acetate => Acetyl-CoA. ATP + Acetate + CoA <=> AMP + Diphosphate + Acetyl-CoA (R00235, EC 6.2.1.1). Catalysed by acetyl-CoA synthetase: acs (EBN15_00675).
  10-Formyltetrahydrofolate => 5,10-Methenyltetrahydrofolate. 5,10-Methenyltetrahydrofolate + H2O <=> 10-Formyltetrahydrofolate + H+ (R01655, EC 3.5.4.9). Catalysed by methylenetetrahydrofolate dehydrogenase (NADP+) / methenyltetrahydrofolate cyclohydrolase: folD (EBN15_10895).
  5,10-Methenyltetrahydrofolate => 5,10-Methylenetetrahydrofolate. 5,10-Methylenetetrahydrofolate + NADP+ <=> 5,10-Methenyltetrahydrofolate + NADPH (R01220, EC 1.5.1.5). Catalysed by methylenetetrahydrofolate dehydrogenase (NADP+) / methenyltetrahydrofolate cyclohydrolase: folD.
  5,10-Methylenetetrahydrofolate => 5-Methyltetrahydrofolate. 5-Methyltetrahydrofolate + NAD+ <=> 5,10-Methylenetetrahydrofolate + NADH + H+ (R07168, EC 1.5.1.54). Catalysed by methylenetetrahydrofolate reductase (NADH): EBN15_01610, metF (EBN15_03035).
  3-Oxopropanoate => Acetyl-CoA. 3-Oxopropanoate + CoA + NAD+ <=> Acetyl-CoA + CO2 + NADH + H+ (R00705, EC 1.2.1.18, 1.2.1.27). Catalysed by malonate-semialdehyde dehydrogenase (acetylating) / methylmalonate-semialdehyde dehydrogenase: EBN15_05455.
  3-Oxopropanoate => Acetyl-CoA. 3-Oxopropanoate + CoA + NADP+ <=> Acetyl-CoA + CO2 + NADPH + H+ (R00706, EC 1.2.1.18). Catalysed by malonate-semialdehyde dehydrogenase (acetylating) / methylmalonate-semialdehyde dehydrogenase: EBN15_05455.
  2-Dehydro-3-deoxy-D-gluconate => 2-Dehydro-3-deoxy-6-phospho-D-gluconate. ATP + 2-Dehydro-3-deoxy-D-gluconate <=> ADP + 2-Dehydro-3-deoxy-6-phospho-D-gluconate (R01541, EC 2.7.1.45). Catalysed by 2-dehydro-3-deoxygluconokinase: EBN15_01035.
  O-Acetyl-L-serine + Hydrogen sulfide => L-Cysteine. O-Acetyl-L-serine + Hydrogen sulfide <=> L-Cysteine + Acetate (R00897, EC 2.5.1.47). Catalysed by cysteine synthase: cysK (EBN15_14770).
  D-Ribose 5-phosphate <=> 5-Phospho-alpha-D-ribose 1-diphosphate. ATP + D-Ribose 5-phosphate <=> AMP + 5-Phospho-alpha-D-ribose 1-diphosphate (R01049, EC 2.7.6.1). Catalysed by ribose-phosphate pyrophosphokinase: EBN15_03670.
  Pyruvate => Acetyl-CoA. Pyruvate + CoA + NAD+ <=> Acetyl-CoA + CO2 + NADH + H+ (R00209, EC 1.2.1.104). Catalysed by pyruvate dehydrogenase E1 component: aceE (EBN15_17720); dihydrolipoyl dehydrogenase: lpdA; pyruvate dehydrogenase E2 component (dihydrolipoyllysine-residue acetyltransferase): aceF (EBN15_17350).
  Crotonoyl-CoA => Butanoyl-CoA. Butanoyl-CoA + NAD+ <=> Crotonoyl-CoA + NADH + H+ (R01171, EC 1.3.1.44). Catalysed by enoyl-[acyl-carrier protein] reductase / trans-2-enoyl-CoA reductase (NAD+): EBN15_01030.
  2-Oxoglutarate => Succinyl-CoA. 2-Oxoglutarate + CoA + NAD+ <=> Succinyl-CoA + CO2 + NADH + H+ (R08549, EC 1.2.1.105). Catalysed by 2-oxoglutarate dehydrogenase E1 component: EBN15_06465; dihydrolipoyl dehydrogenase: lpdA; 2-oxoglutarate dehydrogenase E2 component (dihydrolipoamide succinyltransferase): sucB.
  L-Serine => Ammonia + Pyruvate. L-Serine <=> Pyruvate + Ammonia (R00220, EC 4.3.1.17, 4.3.1.19). Catalysed by L-serine dehydratase: EBN15_13215; threonine dehydratase: EBN15_01885, EBN15_15440.
  D-Gluconic acid => 6-Phospho-D-gluconate. ATP + D-Gluconic acid <=> ADP + 6-Phospho-D-gluconate (R01737, EC 2.7.1.12). Catalysed by gluconokinase: EBN15_00590.
  Formaldehyde => Formate. S-Formylglutathione + H2O <=> Formate + Glutathione (R00527, EC 3.1.2.12). Catalysed by S-formylglutathione hydrolase: fghA (EBN15_15735).
  Formaldehyde => Formate. S-(Hydroxymethyl)glutathione + NAD+ <=> S-Formylglutathione + NADH + H+ (R06983, EC 1.1.1.284). Catalysed by S-(hydroxymethyl)glutathione dehydrogenase / alcohol dehydrogenase: EBN15_15740.
  D-Glucono-1,5-lactone => D-Gluconic acid. D-Glucono-1,5-lactone + H2O <=> D-Gluconic acid (R01519, EC 3.1.1.17). Catalysed by gluconolactonase: EBN15_19725.

[Modules complete in this genome]
  Citrate cycle, first carbon oxidation, oxaloacetate => 2-oxoglutarate (M00010)
  Citrate cycle, second carbon oxidation, 2-oxoglutarate => oxaloacetate (M00011)
  Glyoxylate cycle (M00012)
  Glycolysis, core module involving three-carbon compounds (M00002)
  PRPP biosynthesis, ribose-5P => PRPP (M00005)
  Pentose phosphate pathway, oxidative phase, glucose-6P => ribulose-5P (M00006)
  Pentose phosphate pathway, non-oxidative phase, fructose-6P => ribose-5P (M00007)
  Entner-Doudoroff pathway, glucose-6P => glyceraldehyde-3P + pyruvate (M00008)
  Citrate cycle (TCA cycle, Krebs cycle) (M00009)
  Glycine cleavage system (M00621)
  CAM (Crassulacean acid metabolism), dark (M00168)
  Pyruvate oxidation, pyruvate => acetyl-CoA (M00307)
  Methylcitrate cycle (M00982)
